Pathway: Bacterial invasion of epithelial cells - Staphylococcus aureus subsp. aureus LGA251 (MRSA)
KEGG pathway suf05100
Organism: Staphylococcus aureus subsp. aureus LGA251 (MRSA) (Prokaryotes > Bacteria > Bacilli > Staphylococcus)
The steps and any description are KEGG's general ones. This genome's genes are matched to them by orthology.
Class: Human Diseases > Infectious disease: bacterial

Genes:
fnbA (SARLGA251_22770): fibronectin-binding protein FnbA [K13732]
fnbB (SARLGA251_22760): fibronectin-binding protein FnbB [K13733]
